1262703.0 (lanl/friendlyNets): Ubiquinone and other terpenoid-quinone biosynthesis
Organism: Anaerotruncus sp. CAG:390
11 reactions and 1 gene.
The model file names no subsystems; reactions are grouped by the subsystem or pathway that their identifiers have in BiGG, VMH, KEGG or MetaCyc, so a group may be only a fragment of its pathway.

1. L-Tyrosine:2-oxoglutarate aminotransferase (rxn00527_c0), EC 2.6.1.1, 2.6.1.5, 2.6.1.57
   2-Oxoglutarate + L-Tyrosine ⇌ L-Glutamate + p-hydroxyphenylpyruvate  (cytosol)
   Genes: CDE06102.1

2. all-trans-octaprenyl-diphosphate:4-hydroxybenzoate 3-octaprenyltransferase (rxn03893_c0), EC 2.5.1.-, 2.5.1.39
   4-Hydroxybenzoate + Farnesylfarnesylgeraniol → 3-Octaprenyl-4-hydroxybenzoate + PPi + H+  (cytosol)

3. Chorismate hydroxymutase (rxn01258_c0), EC 5.4.4.2, 5.4.99.6
   Chorismate → Isochorismate  (cytosol)

4. 2-succinyl-5-enolpyruvyl-6-hydroxy-3-cyclohexene-1-carboxylate synthase (rxn11702_c0), EC 2.2.1.9
   Isochorismate + 2-Oxoglutarate + H+ → CO2 + 2-Succinyl-5-enolpyruvyl-6-hydroxy-3-cyclohexene-1-carboxylate  (cytosol)

5. 2-succinyl-6-hydroxy-2,4-cyclohexadiene-1-carboxylate synthase (rxn11703_c0), EC 4.2.99.20
   2-Succinyl-5-enolpyruvyl-6-hydroxy-3-cyclohexene-1-carboxylate → SHCHC + Pyruvate  (cytosol)

6. (1R,6R)-6-hydroxy-2-succinylcyclohexa-2,4-diene-1-carboxylate hydrolyase (2-succinylbenzoate-forming) (rxn02832_c0), EC 4.2.1.113
   SHCHC → H2O + Succinylbenzoate  (cytosol)

7. O-Succinylbenzoate:CoA ligase (AMP-forming) (rxn02831_c0), EC 6.2.1.26
   Succinylbenzoate + ATP + CoA → PPi + AMP + H+ + Succinylbenzoyl-CoA  (cytosol)

8. rxn03396 (rxn03396_c0), EC 1.14.13.-
   2-Octaprenyl-6-methoxyphenol + NADPH + O2 → H2O + NADP + H+ + 2-Octaprenyl-6-methoxy-1,4-benzoquinone  (cytosol)

9. rxn03397_c0, EC 2.1.1.201
   2-Octaprenyl-6-methoxy-1,4-benzoquinone + S-Adenosyl-L-methionine → 2-Octaprenyl-3-methyl-6-methoxy-1,4-benzoquinone + S-Adenosyl-homocysteine + H+  (cytosol)

10. 2-Octaprenyl-3-methyl-6-methoxy-1,4-benzoquinone ,NADPH2:oxygen oxidoreductase (rxn04139_c0), EC 1.14.13.-
   NADPH + O2 + H+ + 2-Octaprenyl-3-methyl-6-methoxy-1,4-benzoquinone → H2O + NADP + 2-Octaprenyl-3-methyl-5-hydroxy-6-methoxy-1,4-benzoquinone  (cytosol)

11. 3-demethylubiquinone-9 3-o-methyltransferase (rxn11946_c0), EC 2.1.1.64
   2-Octaprenyl-3-methyl-5-hydroxy-6-methoxy-1,4-benzoquinone + S-Adenosyl-L-methionine → S-Adenosyl-homocysteine + H+ + Ubiquinone-8  (cytosol)